One subsystem of AGORA2 Escherichia coli 199900 1, a genome-scale metabolic model of Escherichia coli 199900 1, version 2.01: 10 reactions and 6 genes.

1. N-Acetyl-D-galactosaminyl-(N-acetylneuraminyl)-D-galactosyl-D-glucosylceramide Hydrolase
   N-Acetyl-D-galactosaminyl-1,4-beta-N-acetylneuraminyl-2,3-alpha-D- galactosyl-1,4-beta-D-glucosylceramide + H2O <-> N-acetylneuraminate + GA2  (cytosol)
   Genes: WP_001739485.1

2. (N-Acetylneuraminyl)-D-galactosyl-D-glucosylceramide hydrolase
   beta-D-Galactosyl-1,4-beta-D-glucosylceramide + N-acetylneuraminate <-> alpha-N-acetylneuraminosyl-(2->3)-beta-D-galactosyl-(1->4)-beta-D-glucosylceramide(1-) + H2O  (cytosol)
   Genes: WP_001739485.1

3. beta-D-Galactosyl-1,4-beta-D-glucosylceramide galactohydrolase
   beta-D-Galactosyl-1,4-beta-D-glucosylceramide + H2O <-> D-Galactose + D-glucosyl-N-acylsphingosine  (cytosol)
   Genes: EC1999001_RS19855

4. beta-D-Galactosyl-1,4-beta-D-glucosylceramide galactohydrolase
   beta-D-Galactosyl-1,4-beta-D-glucosylceramide + H2O <-> beta D-Galactose + D-glucosyl-N-acylsphingosine  (cytosol)
   Genes: EC1999001_RS19855

5. Sialidase, Cytosol (Neu2)
   N-acetylneuraminosyl-D-galactosyl-N-acetyl-D-galactosaminyl-(N-acetylneuraminosyl)-D-galactosyl-D-glucosylceramide dianion + H2O -> N-acetylneuraminate + ganglioside GM1  (cytosol)
   Genes: WP_001739485.1

6. Serine C-Palmitoyltransferase, EC 2.3.1.50
   H+ + Palmitoyl-CoA (n-C16:0CoA) + L-serine -> (2S)-1-hydroxy-3-oxooctadecan-2-aminium + CO2 + CoA  (cytosol)
   Genes: WP_001739749.1

7. S-Adenosyl-L-Methionine:Methylethanolamine Phosphate N-Methyltransferase, EC 2.1.1.103
   N-methylethanolaminium phosphate(1-) + S-Adenosyl-L-methionine <-> Phosphodimethylethanolamine + S-Adenosyl-L-homocysteine + 2 H+  (cytosol)
   Genes: WP_000139065.1

8. S-Adenosyl-L-Methionine:Phosphodimethylethanolamine N-Methyltransferase, EC 2.1.1.103
   Phosphodimethylethanolamine + S-Adenosyl-L-methionine <-> S-Adenosyl-L-homocysteine + choline phosphate(1-)  (cytosol)
   Genes: WP_000139065.1

9. Sphingomyelin Phosphodiesterase, EC 3.1.4.12
   H2O + sphingomyelin betaine -> choline phosphate(1-) + N-acylsphingosine + H+  (cytosol)
   Genes: EC1999001_RS01160

10. Sphingomyelin Synthase (Homo Sapiens)
   N-acylsphingosine + Phosphatidylcholine -> diglyceride + sphingomyelin betaine  (cytosol)
   Genes: WP_000461657.1

Subsystem: Sphingolipid metabolism